One subsystem of AGORA2 Bacillus subtilis subsp subtilis str SMY, a genome-scale metabolic model of Bacillus subtilis subsp subtilis str SMY, version 2.01: 5 reactions and 10 genes.

- 3-Hydroxyphenylacetate + H+ + NADH + O2 => (3,4-dihydroxyphenyl)acetate + H2O + NAD+ in the cytosol. 3-Hydroxyphenylacetate,NADH:oxygen oxidoreductase (3-hydroxylating) (EC 1.14.13.3), encoded by SMY_RS10290. MetaNetX MNXR15304.
- 4-hydroxyphenylacetate + H+ + NADH + O2 => (3,4-dihydroxyphenyl)acetate + H2O + NAD+ in the cytosol. 4-hydroxyphenylacetate,nadh[c]:oxygen oxidoreductase (3-hydroxylating) (EC 1.14.13.3), encoded by SMY_RS10290. MetaNetX MNXR72011.
- NAD+ + Prephenate => 3-(4-hydroxyphenyl)pyruvate + CO2 + NADH in the cytosol. prephenate dehydrogenase (EC 1.3.1.12), encoded by 535024.3.1385_15.peg. MetaNetX MNXR4402.
- 2-Oxoglutarate + L-tyrosine <=> 3-(4-hydroxyphenyl)pyruvate + L-glutamate in the cytosol. Tyrosine Transaminase (EC 2.6.1.1, 2.6.1.5, 2.6.1.57, 2.6.1.9), encoded by 535024.3.1361_21.peg or 535024.3.1386_17_20.peg or 535024.3.1386_17_20.peg or 535024.3.2325_21.peg or 535024.3.2993_21.peg or 535024.3.3758_21.peg or 535024.3.4233_21_16.peg or 535024.3.4233_21_16.peg or 535024.3.4369_21.peg. KEGG R00734; MetaNetX MNXR105000.
- NADP+ + Prephenate => 3-(4-hydroxyphenyl)pyruvate + CO2 + NADPH in the cytosol. PrephenateNADP+ oxidoreductase(decarboxylating) (EC 1.3.1.13), encoded by SMY_RS12425. MetaNetX MNXR4403.

Genes: SMY_RS10290, 535024.3.1385_15.peg, SMY_RS12425, 535024.3.1361_21.peg, 535024.3.1386_17_20.peg, 535024.3.2325_21.peg, 535024.3.2993_21.peg, 535024.3.3758_21.peg, 535024.3.4233_21_16.peg, 535024.3.4369_21.peg

Subsystem: Tyrosine metabolism